One subsystem of C_comes_ATCC27758 (cumbof/muODE), a genome-scale metabolic model of an organism or community that the file does not name: 77 reactions and 5 genes.

reaction | equation | compartment | EC | gene rule | PMID
Dodecanoyl-[acyl-carrier protein]:malonyl-CoA C-acyltransferase(decarboxylating, oxoacyl- and enoyl-reducing) | H+ + NADH + (2E)-Dodecenoyl-[acp] → NAD + Dodecanoyl-ACP | cytosol | 1.3.1.9 | NZ_DS499514_1_3 or NZ_DS499546_1_42 | -
dodecanoyl-[acyl-carrier-protein]:malonyl-[acyl-carrier-protein] C-acyltransferase (decarboxylating) | H+ + Dodecanoyl-ACP + Malonyl-acyl-carrierprotein- → CO2 + 3-oxotetradecanoyl-acp + ACP | cytosol | 2.3.1.179, 2.3.1.41 | NZ_DS499514_1_3 or NZ_DS499546_1_41 or NZ_DS499546_1_44 | -
(3R)-3-Hydroxytetradecanoyl-[acyl-carrier-protein]:NADP+ oxidoreductase | NADP + HMA ⇌ H+ + NADPH + 3-oxotetradecanoyl-acp | cytosol | 2.3.1.85, 2.3.1.86 | NZ_DS499514_1_3 or NZ_DS499546_1_43 | -
acetyl-CoA:[acyl-carrier-protein] S-acetyltransferase | Acetyl-CoA + ACP ⇌ CoA + Acetyl-ACP | cytosol | 2.3.1.180 | NZ_DS499514_1_3 or NZ_DS499546_1_41 | -
Acyl-[acyl-carrier-protein]:malonyl-[acyl-carrier-protein] C-acyltransferase (decarboxylating) | H+ + Malonyl-acyl-carrierprotein- + Acetyl-ACP → CO2 + Acetoacetyl-ACP + ACP | cytosol | 2.3.1.179, 2.3.1.41 | NZ_DS499514_1_3 or NZ_DS499546_1_41 or NZ_DS499546_1_44 | -
(3R)-3-Hydroxybutanoyl-[acyl-carrier protein]:NADP+ oxidoreductase | NADP + (R)-3-Hydroxybutanoyl-[acyl-carrier protein] ⇌ H+ + NADPH + Acetoacetyl-ACP | cytosol | 2.3.1.85, 2.3.1.86 | NZ_DS499514_1_3 or NZ_DS499546_1_43 | -
(3R)-3-Hydroxybutanoyl-[acyl-carrier-protein] hydro-lyase | (R)-3-Hydroxybutanoyl-[acyl-carrier protein] → H2O + But-2-enoyl-[acyl-carrier protein] | cytosol | 4.2.1.59 | - | -
Butyryl-[acyl-carrier protein]:malonyl-CoA C-acyltransferase(decarboxylating, oxoacyl- and enoyl-reducing) | H+ + NADH + But-2-enoyl-[acyl-carrier protein] → NAD + Butyryl-ACP | cytosol | 1.3.1.9 | NZ_DS499514_1_3 or NZ_DS499546_1_42 | -
butyryl-[acyl-carrier protein]:malonyl-[acyl-carrier-protein] C-acyltransferase (decarboxylating) | H+ + Butyryl-ACP + Malonyl-acyl-carrierprotein- → CO2 + 3-Oxohexanoyl-[acp] + ACP | cytosol | 2.3.1.179, 2.3.1.41 | NZ_DS499514_1_3 or NZ_DS499546_1_41 or NZ_DS499546_1_44 | -
(3R)-3-Hydroxyhexanoyl-[acyl-carrier-protein]:NADP+ oxidoreductase | NADP + D-3-Hydroxyhexanoyl-[acp] ⇌ H+ + NADPH + 3-Oxohexanoyl-[acp] | cytosol | 2.3.1.85, 2.3.1.86 | NZ_DS499514_1_3 or NZ_DS499546_1_43 | -
3-hydroxyacyl-[acyl-carrier-protein] dehydratase (n-C4:0) | (R)-3-Hydroxyacyl-[acyl-carrier protein] ⇌ H2O + But-2-enoyl-[acyl-carrier protein] | cytosol | 4.2.1.59 | - | -
(3R)-3-Hydroxybutanoyl-[acyl-carrier-protein] hydro-lyase | D-3-Hydroxyhexanoyl-[acp] ⇌ H2O + (2E)-Hexenoyl-[acp] | cytosol | 2.3.1.85, 2.3.1.86 | NZ_DS499514_1_3 | -
Hexanoyl-[acyl-carrier protein]:malonyl-CoA C-acyltransferase(decarboxylating, oxoacyl- and enoyl-reducing) | H+ + NADH + (2E)-Hexenoyl-[acp] → NAD + Hexanoyl-ACP | cytosol | 1.3.1.9 | NZ_DS499514_1_3 or NZ_DS499546_1_42 | -
hexanoyl-[acyl-carrier protein]:malonyl-[acyl-carrier-protein] C-acyltransferase (decarboxylating) | H+ + Hexanoyl-ACP + Malonyl-acyl-carrierprotein- → CO2 + 3-oxooctanoyl-acp + ACP | cytosol | 2.3.1.179, 2.3.1.41 | NZ_DS499514_1_3 or NZ_DS499546_1_41 or NZ_DS499546_1_44 | -
(3R)-3-Hydroxyoctanoyl-[acyl-carrier-protein]:NADP+ oxidoreductase | NADP + (R)-3-Hydroxyoctanoyl-[acyl-carrier protein] ⇌ H+ + NADPH + 3-oxooctanoyl-acp | cytosol | 2.3.1.85, 2.3.1.86 | NZ_DS499514_1_3 or NZ_DS499546_1_43 | -
(3R)-3-Hydroxypalmitoyl-[acyl-carrier-protein] hydro-lyase | R-3-hydroxypalmitoyl-acyl-carrierprotein- ⇌ H2O + (2E)-Hexadecenoyl-[acp] | cytosol | 2.3.1.85, 2.3.1.86 | NZ_DS499514_1_3 | -
Hexadecanoyl-[acyl-carrier protein]:malonyl-CoA C-acyltransferase(decarboxylating, oxoacyl- and enoyl-reducing) | H+ + NADH + (2E)-Hexadecenoyl-[acp] → NAD + hexadecanoyl-acp | cytosol | 1.3.1.9 | NZ_DS499514_1_3 or NZ_DS499546_1_42 | -
trans hexadecenoyl-[acp] reductase | H+ + NADH + (2E)-Hexadecenoyl-[acp] → NAD + Palmitoyl-ACP | cytosol | 1.3.1.9 | NZ_DS499546_1_42 | -
3-oxoacyl-[acyl-carrier-protein] synthase (n-C18:0) | H+ + Malonyl-acyl-carrierprotein- + Palmitoyl-ACP → CO2 + ACP + 3-Oxooctadecanoyl-[acyl-carrier protein] | cytosol | 2.3.1.179, 2.3.1.41 | NZ_DS499546_1_44 | -
3-oxoacyl-[acyl-carrier-protein] reductase (n-C18:0) | H+ + NADPH + 3-Oxooctadecanoyl-[acyl-carrier protein] ⇌ NADP + R-3-Hydroxyoctadecanoyl-acyl-carrierprotein- | cytosol | 1.1.1.100 | NZ_DS499546_1_43 | -
3-hydroxyacyl-[acyl-carrier-protein] dehydratase (n-C18:0) | R-3-Hydroxyoctadecanoyl-acyl-carrierprotein- → H2O + trans-octadec-2-enoyl-[acyl-carrier protein] | cytosol | 4.2.1.59 | - | -
(3R)-3-Hydroxybutanoyl-[acyl-carrier-protein] hydro-lyase | (R)-3-Hydroxyoctanoyl-[acyl-carrier protein] → H2O + (2E)-Octenoyl-[acp] | cytosol | 2.3.1.85, 2.3.1.86 | NZ_DS499514_1_3 | -
Octanoyl-[acyl-carrier protein]:malonyl-CoA C-acyltransferase(decarboxylating, oxoacyl- and enoyl-reducing) | H+ + NADH + (2E)-Octenoyl-[acp] → NAD + Octanoyl-ACP | cytosol | 1.3.1.9 | NZ_DS499514_1_3 or NZ_DS499546_1_42 | -
Octanoyl-[acyl-carrier protein]:malonyl-[acyl-carrier-protein] C-acyltransferase (decarboxylating) | H+ + Octanoyl-ACP + Malonyl-acyl-carrierprotein- → CO2 + 3-oxodecanoyl-acp + ACP | cytosol | 2.3.1.179, 2.3.1.41 | NZ_DS499514_1_3 or NZ_DS499546_1_41 or NZ_DS499546_1_44 | -
(3R)-3-Hydroxydecanoyl-[acyl-carrier-protein]:NADP+ oxidoreductase | H+ + NADPH + 3-oxodecanoyl-acp → NADP + (R)-3-Hydroxydecanoyl-[acyl-carrier protein] | cytosol | 2.3.1.85, 2.3.1.86 | NZ_DS499514_1_3 or NZ_DS499546_1_43 | -
(3R)-3-Hydroxybutanoyl-[acyl-carrier-protein] hydro-lyase | (R)-3-Hydroxydecanoyl-[acyl-carrier protein] ⇌ H2O + (2E)-Decenoyl-[acp] | cytosol | 2.3.1.85, 2.3.1.86 | NZ_DS499514_1_3 | -
Decanoyl-[acyl-carrier protein]:malonyl-CoA C-acyltransferase(decarboxylating, oxoacyl- and enoyl-reducing) | H+ + NADH + (2E)-Decenoyl-[acp] → NAD + Decanoyl-ACP | cytosol | 1.3.1.9 | NZ_DS499514_1_3 or NZ_DS499546_1_42 | -
Decanoyl-[acyl-carrier protein]:malonyl-[acyl-carrier-protein] C-acyltransferase (decarboxylating) | H+ + Decanoyl-ACP + Malonyl-acyl-carrierprotein- → CO2 + 3-oxododecanoyl-acp + ACP | cytosol | 2.3.1.179, 2.3.1.41 | NZ_DS499514_1_3 or NZ_DS499546_1_41 or NZ_DS499546_1_44 | -
(3R)-3-Hydroxydodecanoyl-[acyl-carrier-protein]:NADP+ oxidoreductase | NADP + D-3-Hydroxydodecanoyl-[acp] ⇌ H+ + NADPH + 3-oxododecanoyl-acp | cytosol | 2.3.1.85, 2.3.1.86 | NZ_DS499514_1_3 or NZ_DS499546_1_43 | -
(3R)-3-Hydroxypalmitoyl-[acyl-carrier-protein] hydro-lyase | HMA ⇌ H2O + (2E)-Tetradecenoyl-[acp] | cytosol | 2.3.1.85, 2.3.1.86 | NZ_DS499514_1_3 | -
Tetradecanoyl-[acyl-carrier protein]:malonyl-CoA C-acyltransferase(decarboxylating, oxoacyl- and enoyl-reducing) | H+ + NADH + (2E)-Tetradecenoyl-[acp] → NAD + Myristoyl-ACP | cytosol | 1.3.1.9 | NZ_DS499514_1_3 or NZ_DS499546_1_42 | -
Tetradecanoyl-[acyl-carrier protein]:malonyl-[acyl-carrier-protein] C-acyltransferase (decarboxylating) | H+ + Myristoyl-ACP + Malonyl-acyl-carrierprotein- → CO2 + 3-oxohexadecanoyl-acp + ACP | cytosol | 2.3.1.179, 2.3.1.41 | NZ_DS499514_1_3 or NZ_DS499546_1_41 or NZ_DS499546_1_44 | -
(3R)-3-Hydroxypalmitoyl-[acyl-carrier-protein]:NADP+ oxidoreductase | NADP + R-3-hydroxypalmitoyl-acyl-carrierprotein- ⇌ H+ + NADPH + 3-oxohexadecanoyl-acp | cytosol | 2.3.1.85, 2.3.1.86 | NZ_DS499514_1_3 or NZ_DS499546_1_43 | -
4-methyl-3-oxo-hexanoyl-ACP:NADP+ oxidoreductase | H+ + NADPH + 4-methyl-3-oxo-hexanoyl-ACP ⇌ NADP + 4-methyl-3-hydroxy-hexanoyl-ACP | cytosol | 1.1.1.100 | NZ_DS499546_1_43 | -
6-methyl-3-oxo-octanoyl-ACP:NADP+ oxidoreductase | H+ + NADPH + 6-methyl-3-oxo-octanoyl-ACP ⇌ NADP + 6-methyl-3-hydroxy-octanoyl-ACP | cytosol | 1.1.1.100 | NZ_DS499546_1_43 | -
8-methyl-3-oxo-decanoyl-ACP:NADP+ oxidoreductase | H+ + NADPH + 8-methyl-3-oxo-decanoyl-ACP ⇌ NADP + 8-methyl-3-hydroxy-decanoyl-ACP | cytosol | 1.1.1.100 | NZ_DS499546_1_43 | -
10-methyl-3-oxo-dodecanoyl-ACP:NADP+ oxidoreductase | H+ + NADPH + 10-methyl-3-oxo-dodecanoyl-ACP ⇌ NADP + 10-methyl-3-hydroxy-dodecanoyl-ACP | cytosol | 1.1.1.100 | NZ_DS499546_1_43 | -
12-methyl-3-oxo-tetra-decanoyl-ACP:NADP+ oxidoreductase | H+ + NADPH + 12-methyl-3-oxo-tetra-decanoyl-ACP ⇌ NADP + 12-methyl-3-hydroxy-tetra-decanoyl-ACP | cytosol | 1.1.1.100 | NZ_DS499546_1_43 | -
14-methyl-3-oxo-hexa-decanoyl-ACP:NADP+ oxidoreductase | H+ + NADPH + 14-methyl-3-oxo-hexa-decanoyl-ACP ⇌ NADP + 14-methyl-3-hydroxy-hexa-decanoyl-ACP | cytosol | 1.1.1.100 | NZ_DS499546_1_43 | -
5-methyl-3-oxo-hexanoyl-ACP:NADP+ oxidoreductase | H+ + NADPH + 5-methyl-3-oxo-hexanoyl-ACP ⇌ NADP + 5-methyl-3-hydroxy-hexanoyl-ACP | cytosol | 1.1.1.100 | NZ_DS499546_1_43 | -
7-methyl-3-oxo-octanoyl-ACP:NADP+ oxidoreductase | H+ + NADPH + 7-methyl-3-oxo-octanoyl-ACP ⇌ NADP + 7-methyl-3-hydroxy-octanoyl-ACP | cytosol | 1.1.1.100 | NZ_DS499546_1_43 | -
9-methyl-3-oxo-decanoyl-ACP:NADP+ oxidoreductase | H+ + NADPH + 9-methyl-3-oxo-decanoyl-ACP ⇌ NADP + 9-methyl-3-hydroxy-decanoyl-ACP | cytosol | 1.1.1.100 | NZ_DS499546_1_43 | -
11-methyl-3-oxo-dodecanoyl-ACP:NADP+ oxidoreductase | H+ + NADPH + 11-methyl-3-oxo-dodecanoyl-ACP ⇌ NADP + 11-methyl-3-hydroxy-dodecanoyl-ACP | cytosol | 1.1.1.100 | NZ_DS499546_1_43 | -
13-methyl-3-oxo-tetra-decanoyl-ACP:NADP+ oxidoreductase | H+ + NADPH + 13-methyl-3-oxo-tetra-decanoyl-ACP ⇌ NADP + 13-methyl-3-hydroxy-tetra-decanoyl-ACP | cytosol | 1.1.1.100 | NZ_DS499546_1_43 | -
15-methyl-3-oxo-hexa-decanoyl-ACP:NADP+ oxidoreductase | H+ + NADPH + 15-methyl-3-oxo-hexa-decanoyl-ACP ⇌ NADP + 15-methyl-3-hydroxy-hexa-decanoyl-ACP | cytosol | 1.1.1.100 | NZ_DS499546_1_43 | -
4-methyl-3-oxo-pentanoyl-ACP:NADP+ oxidoreductase | H+ + NADPH + 4-methyl-3-oxo-pentanoyl-ACP ⇌ NADP + 4-methyl-3-hydroxy-pentanoyl-ACP | cytosol | 1.1.1.100 | NZ_DS499546_1_43 | -
6-methyl-3-oxo-heptanoyl-ACP:NADP+ oxidoreductase | H+ + NADPH + 6-methyl-3-oxo-heptanoyl-ACP ⇌ NADP + 6-methyl-3-hydroxy-heptanoyl-ACP | cytosol | 1.1.1.100 | NZ_DS499546_1_43 | -
8-methyl-3-oxo-nonanoyl-ACP:NADP+ oxidoreductase | H+ + NADPH + 8-methyl-3-oxo-nonanoyl-ACP ⇌ NADP + 8-methyl-3-hydroxy-nonanoyl-ACP | cytosol | 1.1.1.100 | NZ_DS499546_1_43 | -
10-methyl-3-oxo-undecanoyl-ACP:NADP+ oxidoreductase | H+ + NADPH + 10-methyl-3-oxo-undecanoyl-ACP ⇌ NADP + 10-methyl-3-hydroxy-undecanoyl-ACP | cytosol | 1.1.1.100 | NZ_DS499546_1_43 | -
12-methyl-3-oxo-tridecanoyl-ACP:NADP+ oxidoreductase | H+ + NADPH + 12-methyl-3-oxo-tridecanoyl-ACP ⇌ NADP + 12-methyl-3-hydroxy-tridecanoyl-ACP | cytosol | 1.1.1.100 | NZ_DS499546_1_43 | -
14-methyl-3-oxo-pentadecanoyl-ACP:NADP+ oxidoreductase | H+ + NADPH + 14-methyl-3-oxo-pentadecanoyl-ACP ⇌ NADP + 14-methyl-3-hydroxy-pentadecanoyl-ACP | cytosol | 1.1.1.100 | NZ_DS499546_1_43 | -
3-Hydroxyoctodecanoyl-ACP:NADP+ oxidoreductase | H+ + NADPH + 3-Oxooctodecanoyl-ACP ⇌ NADP + 3-Hydroxyoctodecanoyl-ACP | cytosol | 1.1.1.100 | NZ_DS499546_1_43 | -
acyl-[acyl-carrier-protein]:NAD+ oxidoreductase | H+ + NADH + trans-2,3-Dehydroacyl-[acyl-carrier protein] → NAD + Acyl-[acyl-carrier protein] | cytosol | 1.3.1.9 | NZ_DS499546_1_42 | -
(3R)-3-Hydroxypalmitoyl-[acyl-carrier protein] hydro-lyase | R-3-hydroxypalmitoyl-acyl-carrierprotein- ⇌ H2O + 2-Hexadecenoyl-[acyl-carrier protein] | cytosol | 4.2.1.59 | - | -
rxn07579 | H+ + NADH + (2E)-Octadecenoyl-[acp] → NAD + Stearoyl-[acyl-carrier protein] | cytosol | 1.3.1.9 | NZ_DS499546_1_42 | -
3-oxoacyl-[acyl-carrier-protein] synthase (n-C12:1) | H+ + Malonyl-acyl-carrierprotein- + cis-dec-3-enoyl-[acyl-carrier protein] → CO2 + ACP + 3-oxo-cis-dodec-5-enoyl-[acyl-carrier protein] | cytosol | 2.3.1.179, 2.3.1.41 | NZ_DS499546_1_44 | -
3-oxoacyl-[acyl-carrier-protein] reductase (n-C12:1) | H+ + NADPH + 3-oxo-cis-dodec-5-enoyl-[acyl-carrier protein] ⇌ NADP + (R)-3-hydroxy-cis-dodec-5-enoyl-[acyl-carrier protein] | cytosol | 1.1.1.100 | NZ_DS499546_1_43 | -
3-hydroxyacyl-[acyl-carrier-protein] dehydratase (n-C12:1) | (R)-3-hydroxy-cis-dodec-5-enoyl-[acyl-carrier protein] → H2O + trans-3-cis-5-dodecenoyl-[acyl-carrier protein] | cytosol | 4.2.1.59 | - | -
enoyl-[acyl-carrier-protein] reductase (NADH) (n-C12:1) | H+ + NADH + trans-3-cis-5-dodecenoyl-[acyl-carrier protein] ⇌ NAD + cis-dodec-5-enoyl-[acyl-carrier protein] | cytosol | 1.3.1.9 | NZ_DS499546_1_42 | -
3-oxoacyl-[acyl-carrier-protein] synthase (n-C14:1) | H+ + Malonyl-acyl-carrierprotein- + cis-dodec-5-enoyl-[acyl-carrier protein] → CO2 + ACP + 3-oxo-cis-myristol-7-eoyl-[acyl-carrier protein] | cytosol | 2.3.1.179, 2.3.1.41 | NZ_DS499546_1_44 | -
3-oxoacyl-[acyl-carrier-protein] reductase (n-C14:1) | H+ + NADPH + 3-oxo-cis-myristol-7-eoyl-[acyl-carrier protein] ⇌ NADP + (R)-3-hydroxy-cis-myristol-7-eoyl-[acyl-carrier protein] | cytosol | 1.1.1.100 | NZ_DS499546_1_43 | -
3-hydroxyacyl-[acyl-carrier-protein] dehydratase (n-C14:1) | (R)-3-hydroxy-cis-myristol-7-eoyl-[acyl-carrier protein] → H2O + trans-3-cis-7-myristoleoyl-[acyl-carrier protein] | cytosol | 4.2.1.59 | - | -
enoyl-[acyl-carrier-protein] reductase (NADH) (n-C14:1) | H+ + NADH + trans-3-cis-7-myristoleoyl-[acyl-carrier protein] ⇌ NAD + Tetradecenoyl-ACP | cytosol | 1.3.1.9 | NZ_DS499546_1_42 | -
3-oxoacyl-[acyl-carrier-protein] synthase (n-C16:1) | H+ + Malonyl-acyl-carrierprotein- + Tetradecenoyl-ACP → CO2 + ACP + 3-oxo-cis-palm-9-eoyl-[acyl-carrier protein] | cytosol | 2.3.1.179, 2.3.1.41 | NZ_DS499546_1_44 | -
3-oxoacyl-[acyl-carrier-protein] reductase (n-C16:1) | H+ + NADPH + 3-oxo-cis-palm-9-eoyl-[acyl-carrier protein] ⇌ NADP + (R)-3-hydroxy-cis-palm-9-eoyl-[acyl-carrier protein] | cytosol | 1.1.1.100 | NZ_DS499546_1_43 | -
3-hydroxyacyl-[acyl-carrier-protein] dehydratase (n-C16:1) | (R)-3-hydroxy-cis-palm-9-eoyl-[acyl-carrier protein] → H2O + trans-3-cis-9-palmitoleoyl-[acyl-carrier protein] | cytosol | 4.2.1.59 | - | -
enoyl-[acyl-carrier-protein] reductase (NADH) (n-C16:1) | H+ + NADH + trans-3-cis-9-palmitoleoyl-[acyl-carrier protein] ⇌ NAD + Hexadecenoyl-ACP | cytosol | 1.3.1.9 | NZ_DS499546_1_42 | -
3-oxoacyl-[acyl-carrier-protein] synthase (n-C18:1) | H+ + Malonyl-acyl-carrierprotein- + Hexadecenoyl-ACP → CO2 + ACP + 3-oxo-cis-vacc-11-enoyl-[acyl-carrier protein] | cytosol | 2.3.1.179, 2.3.1.41 | NZ_DS499546_1_44 | -
3-oxoacyl-[acyl-carrier-protein] reductase (n-C18:1) | H+ + NADPH + 3-oxo-cis-vacc-11-enoyl-[acyl-carrier protein] ⇌ NADP + (R)-3-hydroxy-cis-vacc-11-enoyl-[acyl-carrier protein] | cytosol | 1.1.1.100 | NZ_DS499546_1_43 | -
3-hydroxyacyl-[acyl-carrier-protein] dehydratase (n-C18:1) | (R)-3-hydroxy-cis-vacc-11-enoyl-[acyl-carrier protein] → H2O + trans-3-cis-11-vacceoyl-[acyl-carrier protein] | cytosol | 4.2.1.59 | - | -
enoyl-[acyl-carrier-protein] reductase (NADH) (n-C18:1) | H+ + NADH + trans-3-cis-11-vacceoyl-[acyl-carrier protein] ⇌ NAD + Octadecenoyl-ACP | cytosol | 1.3.1.9 | NZ_DS499546_1_42 | -
beta-ketoacyl-ACP synthase (2) | H+ + Acetyl-CoA + Malonyl-acyl-carrierprotein- → CO2 + CoA + Acetoacetyl-ACP | cytosol | 2.3.1.180 | NZ_DS499546_1_41 | -
b-ketoacyl synthetase (Iso-C14:0) | 12 H+ + 8 NADPH + 4 Malonyl-acyl-carrierprotein- + Iso-C6:0 ACP → 4 CO2 + 4 H2O + 8 NADP + 4 ACP + Iso-C14:0 ACP | cytosol | 2.3.1.179, 2.3.1.41 | NZ_DS499546_1_44 | -
b-ketoacyl synthetase (Iso-C15:0) | 12 H+ + 8 NADPH + 4 Malonyl-acyl-carrierprotein- + Iso-C7:0 ACP → 4 CO2 + 4 H2O + 8 NADP + 4 ACP + iso-C15:0 ACP | cytosol | 2.3.1.179, 2.3.1.41 | NZ_DS499546_1_44 | -
b-ketoacyl synthetase (C15:0) | 15 H+ + 10 NADPH + 5 Malonyl-acyl-carrierprotein- + Fatty Acid (n-C5:0 ACP) → 5 CO2 + 5 H2O + 10 NADP + 5 ACP + pentadecanoyl-ACP (n-C15:0ACP) | cytosol | 2.3.1.179, 2.3.1.41 | NZ_DS499546_1_44 | -
b-ketoacyl synthetase (Iso-C16:0) | 15 H+ + 10 NADPH + 5 Malonyl-acyl-carrierprotein- + Iso-C6:0 ACP → 5 CO2 + 5 H2O + 10 NADP + 5 ACP + Iso-C16:0 ACP | cytosol | 2.3.1.179, 2.3.1.41 | NZ_DS499546_1_44 | -
b-ketoacyl synthetase (C17:0) | 18 H+ + 12 NADPH + 6 Malonyl-acyl-carrierprotein- + Fatty Acid (n-C5:0 ACP) → 6 CO2 + 6 H2O + 12 NADP + 6 ACP + heptadecanoyl-ACP (n-C17:0ACP) | cytosol | 2.3.1.179, 2.3.1.41 | NZ_DS499546_1_44 | -

Subsystem: streptorubin B biosynthesis